Vitamin B6 Metabolism in Pseudomonas putida KT2440
Subsystem of MD1_refined (SystemsBioinformatics/pub-data), a genome-scale metabolic model of Pseudomonas putida KT2440. It holds 8 reactions and 8 genes.

- D-Erythrose 4-phosphate + H2O + NAD+ <=> 4-Phospho-D-erythronate + 2 H+ + NADH in the cytosol. Erythrose 4-phosphate dehydrogenase (EC 1.2.1.72), encoded by PP_4964.
- 4-Phospho-D-erythronate + NAD+ <=> H+ + NADH + 2-Oxo-3-hydroxy-4-phosphobutanoate in the cytosol. Erythronate 4-phosphate (4per) dehydrogenase (EC 1.1.1.290), encoded by PP_2117.
- L-Glutamate + 2-Oxo-3-hydroxy-4-phosphobutanoate <=> 2-Oxoglutarate + O-Phospho-4-hydroxy-L-threonine in the cytosol. O-Phospho-4-hydroxy-L-threonine:2-oxoglutarate aminotransferase (EC 2.6.1.52), encoded by PP_1768.
- H2O + O-Phospho-4-hydroxy-L-threonine => 4-Hydroxy-L-threonine + Phosphate in the cytosol. 4-Hydroxy-L-threonine synthase (EC 4.2.3.-, 4.2.3.1), encoded by PP_1471.
- 1-deoxy-D-xylulose 5-phosphate + NAD+ + O-Phospho-4-hydroxy-L-threonine => CO2 + 2 H2O + H+ + NADH + Pyridoxine 5'-phosphate + Phosphate in the cytosol. Pyridoxine 5'-phosphate synthase, encoded by PP_1436 and PP_0402.
- O2 + Pyridoxine 5'-phosphate => Hydrogen peroxide + Pyridoxal 5'-phosphate in the cytosol. Pyridoxine 5'-phosphate oxidase (EC 1.4.3.5), encoded by PP_1129.
- H2O + Pyridoxal 5'-phosphate => Phosphate + Pyridoxal in the cytosol. Pyridoxal 5-phosphate phosphatase (EC 3.1.3.74), encoded by PP_5357.
- H2O + Pyridoxine 5'-phosphate => Phosphate + Pyridoxine in the cytosol. Pyridoxine 5-phosphate phosphatase (EC 3.1.3.74), encoded by PP_5357.

Genes: PP_1471, PP_4964, PP_1768, PP_1129, PP_1436, PP_0402, PP_5357, PP_2117